Pathway: Microbial metabolism in diverse environments - Saccharophagus degradans (part 2 of 2)
KEGG pathway sde01120
Organism: Saccharophagus degradans (Prokaryotes > Bacteria > other Gammaproteobacteria > Saccharophagus)
The steps and any description are KEGG's general ones. This genome's genes are matched to them by orthology.

Further reactions
- L-Glutamyl-tRNA(Glu) <=> (S)-4-Amino-5-oxopentanoate. L-Glutamyl-tRNA(Glu) + NADPH + H+ <=> (S)-4-Amino-5-oxopentanoate + tRNA(Glu) + NADP+ (R04109, EC 1.2.1.70). Catalysed by glutamyl-tRNA reductase: Sde_3252.
- (S)-4-Amino-5-oxopentanoate <=> 5-Aminolevulinate. 5-Aminolevulinate <=> (S)-4-Amino-5-oxopentanoate (R02272, EC 5.4.3.8). Catalysed by glutamate-1-semialdehyde 2,1-aminomutase: Sde_0827.
- 5-Aminolevulinate <=> Porphobilinogen. 2 5-Aminolevulinate <=> Porphobilinogen + 2 H2O (R00036, EC 4.2.1.24). Catalysed by porphobilinogen synthase: Sde_0654.
- Porphobilinogen <=> Hydroxymethylbilane. 4 Porphobilinogen + H2O <=> Hydroxymethylbilane + 4 Ammonia (R00084, EC 2.5.1.61). Catalysed by hydroxymethylbilane synthase: Sde_3667.
- Hydroxymethylbilane <=> Uroporphyrinogen III. Hydroxymethylbilane <=> Uroporphyrinogen III + H2O (R03165, EC 4.2.1.75). Catalysed by uroporphyrinogen-III synthase: Sde_3666.
- Uroporphyrinogen III <=> Precorrin 2. 2 S-Adenosyl-L-methionine + Uroporphyrinogen III <=> 2 S-Adenosyl-L-homocysteine + Precorrin 2 (R03194, EC 2.1.1.107). Catalysed by uroporphyrin-III C-methyltransferase / precorrin-2 dehydrogenase / sirohydrochlorin ferrochelatase: Sde_1698; uroporphyrin-III C-methyltransferase: Sde_2356; uroporphyrin-III C-methyltransferase: Sde_3665.
- Precorrin 2 <=> Sirohydrochlorin. Precorrin 2 + NAD+ <=> Sirohydrochlorin + NADH + H+ (R03947, EC 1.3.1.76). Catalysed by uroporphyrin-III C-methyltransferase / precorrin-2 dehydrogenase / sirohydrochlorin ferrochelatase: Sde_1698.
- 3-Phospho-D-glycerate <=> 3-Phosphonooxypyruvate. 3-Phospho-D-glycerate + NAD+ <=> 3-Phosphonooxypyruvate + NADH + H+ (R01513, EC 1.1.1.95). Catalysed by D-3-phosphoglycerate dehydrogenase / 2-oxoglutarate reductase: Sde_1333, Sde_3388.
- Glycerone phosphate <=> Methylglyoxal. Glycerone phosphate <=> Methylglyoxal + Orthophosphate (R01016, EC 4.2.3.3). Catalysed by methylglyoxal synthase: Sde_1302.
- D-Fructose 6-phosphate <=> D-Fructose 1,6-bisphosphate. Diphosphate + D-Fructose 6-phosphate <=> Orthophosphate + D-Fructose 1,6-bisphosphate (R00764, EC 2.7.1.90). Catalysed by ATP-dependent phosphofructokinase / diphosphate-dependent phosphofructokinase: Sde_0935.
- D-Ribose 5-phosphate <=> 5-Phospho-alpha-D-ribose 1-diphosphate. ATP + D-Ribose 5-phosphate <=> AMP + 5-Phospho-alpha-D-ribose 1-diphosphate (R01049, EC 2.7.6.1). Catalysed by ribose-phosphate pyrophosphokinase: Sde_3256.
- Glutaconyl-1-CoA <=> Crotonoyl-CoA. Glutaconyl-1-CoA <=> Crotonoyl-CoA + CO2 (R03028, EC 1.3.8.6, 7.2.4.5). Catalysed by carboxybiotin decarboxylase: Sde_1307.
- L-Serine <=> O-Acetyl-L-serine. L-Serine + Acetyl-CoA <=> O-Acetyl-L-serine + CoA (R00586, EC 2.3.1.30). Catalysed by serine O-acetyltransferase: Sde_1084.
- Hydrogen sulfide + O-Acetyl-L-serine <=> Acetate + L-Cysteine. O-Acetyl-L-serine + Hydrogen sulfide <=> L-Cysteine + Acetate (R00897, EC 2.5.1.47). Catalysed by cysteine synthase: Sde_2901.
- L-Serine <=> 5,10-Methylenetetrahydromethanopterin. L-Serine + 5,6,7,8-Tetrahydromethanopterin <=> 5,10-Methylenetetrahydromethanopterin + Glycine + H2O (R09099, EC 2.1.2.1). Catalysed by glycine hydroxymethyltransferase: Sde_0417.
- 2-Phospho-D-glycerate <=> 3-Phospho-D-glycerate (R01518, EC 5.4.2.11, 5.4.2.12). Catalysed by 2,3-bisphosphoglycerate-dependent phosphoglycerate mutase: Sde_2062; 2,3-bisphosphoglycerate-independent phosphoglycerate mutase: Sde_0494.
- alpha-D-Glucose 6-phosphate <=> beta-D-Fructose 6-phosphate (R02740, EC 5.3.1.9). Catalysed by glucose-6-phosphate isomerase: Sde_1006.
- 4-Hydroxybenzoate <=> Phenol. 4-Hydroxybenzoate <=> Phenol + CO2 (R01238, EC 4.1.1.61). Catalysed by flavin prenyltransferase: Sde_3360.
- S-(Hydroxymethyl)glutathione <=> S-Formylglutathione. S-(Hydroxymethyl)glutathione + NAD+ <=> S-Formylglutathione + NADH + H+ (R06983, EC 1.1.1.284). Catalysed by S-(hydroxymethyl)glutathione dehydrogenase / alcohol dehydrogenase: Sde_0052.
- S-Formylglutathione <=> Formate. S-Formylglutathione + H2O <=> Formate + Glutathione (R00527, EC 3.1.2.12). Catalysed by S-formylglutathione hydrolase: ces1B (Sde_0051).
- D-Gluconic acid <=> 6-Phospho-D-gluconate. ATP + D-Gluconic acid <=> ADP + 6-Phospho-D-gluconate (R01737, EC 2.7.1.12). Catalysed by gluconokinase: Sde_0904.
- 2-Dehydro-3-deoxy-D-gluconate <=> (4S)-4,6-Dihydroxy-2,5-dioxohexanoate. 2-Dehydro-3-deoxy-D-gluconate + NAD+ <=> (4S)-4,6-Dihydroxy-2,5-dioxohexanoate + NADH + H+ (R01542, EC 1.1.1.127). Catalysed by 2-dehydro-3-deoxy-D-gluconate 5-dehydrogenase: Sde_1283, Sde_2646.
- L-Aspartate 4-semialdehyde <=> (2S,4S)-4-Hydroxy-2,3,4,5-tetrahydrodipicolinate. L-Aspartate 4-semialdehyde + Pyruvate <=> (2S,4S)-4-Hydroxy-2,3,4,5-tetrahydrodipicolinate + H2O (R10147, EC 4.3.3.7). Catalysed by 4-hydroxy-tetrahydrodipicolinate synthase: Sde_2622.
- 3-Hydroxypimeloyl-CoA <=> 3-Oxopimeloyl-CoA. 3-Hydroxypimeloyl-CoA + NAD+ <=> 3-Oxopimeloyl-CoA + NADH + H+ (R05305, EC 1.1.1.35). Catalysed by 3-hydroxyacyl-CoA dehydrogenase / enoyl-CoA hydratase / 3-hydroxybutyryl-CoA epimerase / enoyl-CoA isomerase: Sde_1605.
- 3-Oxopimeloyl-CoA <=> Glutaryl-CoA. 3-Oxopimeloyl-CoA + CoA <=> Glutaryl-CoA + Acetyl-CoA (R05586, EC 2.3.1.16). Catalysed by acetyl-CoA acyltransferase: Sde_1606.
- Urea <=> HCO3- + Ammonia. Urea + 2 H2O <=> HCO3- + 2 Ammonia (R13420, EC 3.5.1.5). Catalysed by urease subunit alpha: Sde_0221; urease subunit beta: Sde_0220; urease subunit gamma: Sde_0219.
- Ammonia <=> L-Glutamine. ATP + L-Glutamate + Ammonia <=> ADP + Orthophosphate + L-Glutamine (R00253, EC 6.3.1.2). Catalysed by glutamine synthetase: Sde_0502.
- 3'-Phosphoadenylyl sulfate <=> Adenylyl sulfate. 3'-Phosphoadenylyl sulfate + H2O <=> Adenylyl sulfate + Orthophosphate (R00508, EC 3.1.3.7). Catalysed by 3'(2'), 5'-bisphosphate nucleotidase: Sde_3622.
- O-Succinyl-L-homoserine + Hydrogen sulfide <=> L-Homocysteine + Succinate (R01288, EC 2.5.1.-). Catalysed by O-succinylhomoserine sulfhydrylase: Sde_2071.
- Thiosulfate <=> Sulfite. Thiosulfate + Cyanide ion <=> Sulfite + Thiocyanate (R01931, EC 2.8.1.1). Catalysed by thiosulfate/3-mercaptopyruvate sulfurtransferase: Sde_2678; thiosulfate sulfurtransferase: Sde_1917.
- D-Glucose 1-phosphate <=> UDP-glucose. UTP + D-Glucose 1-phosphate <=> Diphosphate + UDP-glucose (R00289, EC 2.7.7.9). Catalysed by UTP--glucose-1-phosphate uridylyltransferase: Sde_1000.
- UDP-glucose <=> UDP-glucuronate. UDP-glucose + H2O + 2 NAD+ <=> UDP-glucuronate + 2 NADH + 2 H+ (R00286, EC 1.1.1.22). Catalysed by UDPglucose 6-dehydrogenase: Sde_2115.
- O-Phospho-L-serine <=> L-Serine. O-Phospho-L-serine + H2O <=> L-Serine + Orthophosphate (R00582, EC 3.1.3.3). Catalysed by phosphoserine phosphatase: Sde_1075; phosphoserine / homoserine phosphotransferase: Sde_1670.
- (R)-Lactate <=> Pyruvate. (R)-Lactate + NAD+ <=> Pyruvate + NADH + H+ (R00704, EC 1.1.1.28). Catalysed by D-lactate dehydrogenase: Sde_2866.
- Ethanol <=> Acetaldehyde. Ethanol + NADP+ <=> Acetaldehyde + NADPH + H+ (R00746, EC 1.1.1.2). Catalysed by alcohol/geraniol dehydrogenase (NADP+): Sde_3956.
- Ethanol <=> Acetaldehyde. Ethanol + NAD+ <=> Acetaldehyde + NADH + H+ (R00754, EC 1.1.1.1). Catalysed by S-(hydroxymethyl)glutathione dehydrogenase / alcohol dehydrogenase: Sde_0052.
- D-Fructose 1-phosphate <=> Glycerone phosphate. D-Fructose 1-phosphate <=> Glycerone phosphate + D-Glyceraldehyde (R02568, EC 4.1.2.13). Catalysed by fructose-bisphosphate aldolase, class II: Sde_1277, Sde_3279.
- D-Glucose 1-phosphate <=> alpha-D-Glucose. D-Glucose 1-phosphate + H2O <=> alpha-D-Glucose + Orthophosphate (R00947, EC 3.1.3.10). Catalysed by glucose-1-phosphatase: Sde_2037.
- alpha-D-Glucose <=> beta-D-Glucose (R01602, EC 5.1.3.3). Catalysed by aldose 1-epimerase: Sde_0788, Sde_1187.
- beta-D-Glucose <=> beta-D-Glucose 6-phosphate. ATP + beta-D-Glucose <=> ADP + beta-D-Glucose 6-phosphate (R01600, EC 2.7.1.2). Catalysed by glucokinase: Sde_1018.
- alpha-D-Glucose <=> alpha-D-Glucose 6-phosphate. ATP + alpha-D-Glucose <=> ADP + alpha-D-Glucose 6-phosphate (R01786, EC 2.7.1.2). Catalysed by glucokinase: Sde_1018.
- D-Glucose 1-phosphate <=> alpha-D-Glucose 6-phosphate (R00959, EC 5.4.2.2). Catalysed by phosphoglucomutase: Sde_1254; phosphomannomutase / phosphoglucomutase: Sde_3676.
- Butanoyl-CoA <=> Crotonoyl-CoA. Butanoyl-CoA + NAD+ <=> Crotonoyl-CoA + NADH + H+ (R01171, EC 1.3.1.44). Catalysed by enoyl-[acyl-carrier protein] reductase / trans-2-enoyl-CoA reductase (NAD+): Sde_2625.
- Benzoyl phosphate <=> Benzoate. Benzoyl phosphate + H2O <=> Benzoate + Orthophosphate (R01421, EC 3.6.1.7). Catalysed by acylphosphatase: Sde_3123.
- D-Glucuronate <=> D-Fructuronate (R01482, EC 5.3.1.12). Catalysed by glucuronate isomerase: Sde_0940, Sde_1272.
- Pyridoxamine <=> Pyridoxal. Pyridoxamine + H2O + Oxygen <=> Pyridoxal + Ammonia + Hydrogen peroxide (R01710, EC 1.4.3.5). Catalysed by pyridoxamine 5'-phosphate oxidase: Sde_2258.
- Pyridoxine <=> Pyridoxal. Pyridoxine + Oxygen <=> Pyridoxal + Hydrogen peroxide (R01711, EC 1.4.3.5). Catalysed by pyridoxamine 5'-phosphate oxidase: Sde_2258.
- L-Homoserine <=> O-Phospho-L-homoserine. ATP + L-Homoserine <=> ADP + O-Phospho-L-homoserine (R01771, EC 2.7.1.39). Catalysed by phosphoserine / homoserine phosphotransferase: Sde_1670.
- O-Phospho-L-homoserine <=> L-Threonine. O-Phospho-L-homoserine + H2O <=> L-Threonine + Orthophosphate (R01466, EC 4.2.3.1). Catalysed by threonine synthase: Sde_1210.
- L-Homoserine <=> L-Aspartate 4-semialdehyde. L-Homoserine + NAD+ <=> L-Aspartate 4-semialdehyde + NADH + H+ (R01773, EC 1.1.1.3). Catalysed by homoserine dehydrogenase: Sde_1209.
- L-Homoserine <=> L-Aspartate 4-semialdehyde. L-Homoserine + NADP+ <=> L-Aspartate 4-semialdehyde + NADPH + H+ (R01775, EC 1.1.1.3). Catalysed by homoserine dehydrogenase: Sde_1209.
- L-Homoserine <=> O-Succinyl-L-homoserine. Succinyl-CoA + L-Homoserine <=> CoA + O-Succinyl-L-homoserine (R01777, EC 2.3.1.46). Catalysed by homoserine O-acetyltransferase/O-succinyltransferase: Sde_3644.
- Pectin <=> Pectate. Pectin + n H2O <=> n Methanol + Pectate (R02362, EC 3.1.1.11). Catalysed by pectinesterase: ces8B (Sde_0944).
- Pectate <=> 4-(4-Deoxy-alpha-D-gluc-4-enuronosyl)-D-galacturonate. Pectate <=> 4-(4-Deoxy-alpha-D-gluc-4-enuronosyl)-D-galacturonate + Pectate (R02361, EC 4.2.2.2). Catalysed by pectate lyase: pel1C (Sde_0942), pel1A (Sde_0943), pes8A (Sde_3447), pel1D (Sde_3448).
- (S)-Lactaldehyde <=> (S)-Lactate. (S)-Lactaldehyde + NAD+ + H2O <=> (S)-Lactate + NADH + H+ (R01446, EC 1.2.1.22). Catalysed by lactaldehyde dehydrogenase / glycolaldehyde dehydrogenase: Sde_2645.
- D-Mannonate <=> D-Fructuronate. D-Mannonate + NAD+ <=> D-Fructuronate + NADH + H+ (R02454, EC 1.1.1.57). Catalysed by fructuronate reductase: Sde_0941.
- N-Succinyl-LL-2,6-diaminoheptanedioate <=> LL-2,6-Diaminoheptanedioate. N-Succinyl-LL-2,6-diaminoheptanedioate + H2O <=> Succinate + LL-2,6-Diaminoheptanedioate (R02734, EC 3.5.1.18). Catalysed by succinyl-diaminopimelate desuccinylase: Sde_2607.
- LL-2,6-Diaminoheptanedioate <=> meso-2,6-Diaminoheptanedioate (R02735, EC 5.1.1.7). Catalysed by diaminopimelate epimerase: Sde_0237.
- meso-2,6-Diaminoheptanedioate <=> L-Lysine. meso-2,6-Diaminoheptanedioate <=> L-Lysine + CO2 (R00451, EC 4.1.1.20). Catalysed by diaminopimelate decarboxylase: Sde_0238.
- D-Allose 6-phosphate <=> D-Allulose 6-phosphate (R09030, EC 5.3.1.6). Catalysed by ribose 5-phosphate isomerase B: Sde_0612.
- Geraniol <=> Geranial. Geraniol + NADP+ <=> Geranial + NADPH + H+ (R03581, EC 1.1.1.183). Catalysed by alcohol/geraniol dehydrogenase (NADP+): Sde_3956.
- 7-Methyl-3-oxo-6-octenoyl-CoA <=> 5-Methylhex-4-enoyl-CoA + Acetyl-CoA. 7-Methyl-3-oxo-6-octenoyl-CoA + CoA <=> 5-Methylhex-4-enoyl-CoA + Acetyl-CoA (R08091, EC 2.3.1.16). Catalysed by acetyl-CoA acyltransferase: Sde_1606.
- (2E)-5-Methylhexa-2,4-dienoyl-CoA <=> 3-Hydroxy-5-methylhex-4-enoyl-CoA. (2E)-5-Methylhexa-2,4-dienoyl-CoA + H2O <=> 3-Hydroxy-5-methylhex-4-enoyl-CoA (R08093, EC 4.2.1.17). Catalysed by 3-hydroxyacyl-CoA dehydrogenase / enoyl-CoA hydratase / 3-hydroxybutyryl-CoA epimerase / enoyl-CoA isomerase: Sde_1605.
- 3-Hydroxy-5-methylhex-4-enoyl-CoA <=> 5-Methyl-3-oxo-4-hexenoyl-CoA. 3-Hydroxy-5-methylhex-4-enoyl-CoA + NAD+ <=> 5-Methyl-3-oxo-4-hexenoyl-CoA + NADH + H+ (R08094, EC 1.1.1.35). Catalysed by 3-hydroxyacyl-CoA dehydrogenase / enoyl-CoA hydratase / 3-hydroxybutyryl-CoA epimerase / enoyl-CoA isomerase: Sde_1605.
- 5-Methyl-3-oxo-4-hexenoyl-CoA <=> 3-Methylcrotonyl-CoA. 5-Methyl-3-oxo-4-hexenoyl-CoA + CoA <=> 3-Methylcrotonyl-CoA + Acetyl-CoA (R08095, EC 2.3.1.16). Catalysed by acetyl-CoA acyltransferase: Sde_1606.
- O-Phospho-L-serine <=> 3-Phosphonooxypyruvate. O-Phospho-L-serine + 2-Oxoglutarate <=> 3-Phosphonooxypyruvate + L-Glutamate (R04173, EC 2.6.1.52). Catalysed by phosphoserine aminotransferase: Sde_1332.
- 2,3,4,5-Tetrahydrodipicolinate <=> (2S,4S)-4-Hydroxy-2,3,4,5-tetrahydrodipicolinate. 2,3,4,5-Tetrahydrodipicolinate + NAD+ + H2O <=> (2S,4S)-4-Hydroxy-2,3,4,5-tetrahydrodipicolinate + NADH + H+ (R04198, EC 1.17.1.8). Catalysed by 4-hydroxy-tetrahydrodipicolinate reductase: Sde_2730.
- 2,3,4,5-Tetrahydrodipicolinate <=> (2S,4S)-4-Hydroxy-2,3,4,5-tetrahydrodipicolinate. 2,3,4,5-Tetrahydrodipicolinate + NADP+ + H2O <=> (2S,4S)-4-Hydroxy-2,3,4,5-tetrahydrodipicolinate + NADPH + H+ (R04199, EC 1.17.1.8). Catalysed by 4-hydroxy-tetrahydrodipicolinate reductase: Sde_2730.
- Protoanemonin <=> cis-Acetylacrylate. Protoanemonin + H2O <=> cis-Acetylacrylate (R05510, EC 3.1.1.45). Catalysed by carboxymethylenebutenolidase: Sde_1544.
- 2,3,4,5-Tetrahydrodipicolinate <=> N-Succinyl-2-L-amino-6-oxoheptanedioate. Succinyl-CoA + 2,3,4,5-Tetrahydrodipicolinate + H2O <=> CoA + N-Succinyl-2-L-amino-6-oxoheptanedioate (R04365, EC 2.3.1.117). Catalysed by 2,3,4,5-tetrahydropyridine-2,6-dicarboxylate N-succinyltransferase: Sde_2606.
- N-Succinyl-LL-2,6-diaminoheptanedioate <=> N-Succinyl-2-L-amino-6-oxoheptanedioate. N-Succinyl-LL-2,6-diaminoheptanedioate + 2-Oxoglutarate <=> N-Succinyl-2-L-amino-6-oxoheptanedioate + L-Glutamate (R04475, EC 2.6.1.17). Catalysed by acetylornithine/N-succinyldiaminopimelate aminotransferase: Sde_2440; N-succinyldiaminopimelate aminotransferase: Sde_2603.
- cis-4-Carboxymethylenebut-2-en-4-olide <=> 2-Maleylacetate. cis-4-Carboxymethylenebut-2-en-4-olide + H2O <=> 2-Maleylacetate (R03893, EC 3.1.1.45). Catalysed by carboxymethylenebutenolidase: Sde_1544.
- trans-3-Chloro-2-propene-1-ol <=> trans-3-Chloroallyl aldehyde. trans-3-Chloro-2-propene-1-ol + NAD+ <=> trans-3-Chloroallyl aldehyde + NADH + H+ (R05233, EC 1.1.1.1). Catalysed by S-(hydroxymethyl)glutathione dehydrogenase / alcohol dehydrogenase: Sde_0052.
- cis-3-Chloro-2-propene-1-ol <=> cis-3-Chloroallyl aldehyde. cis-3-Chloro-2-propene-1-ol + NAD+ <=> cis-3-Chloroallyl aldehyde + NADH + H+ (R05234, EC 1.1.1.1). Catalysed by S-(hydroxymethyl)glutathione dehydrogenase / alcohol dehydrogenase: Sde_0052.
- Benzoylacetyl-CoA <=> Benzoyl-CoA. Benzoylacetyl-CoA + CoA <=> Benzoyl-CoA + Acetyl-CoA (R05506, EC 2.3.1.16). Catalysed by acetyl-CoA acyltransferase: Sde_1606.
- cis-2-Chloro-4-carboxymethylenebut-2-en-1,4-olide <=> 2-Chloromaleylacetate. cis-2-Chloro-4-carboxymethylenebut-2-en-1,4-olide + H2O <=> 2-Chloromaleylacetate (R05511, EC 3.1.1.45). Catalysed by carboxymethylenebutenolidase: Sde_1544.
- trans-4-Carboxymethylenebut-2-en-4-olide <=> 2-Maleylacetate. trans-4-Carboxymethylenebut-2-en-4-olide + H2O <=> 2-Maleylacetate (R06838, EC 3.1.1.45). Catalysed by carboxymethylenebutenolidase: Sde_1544.
- Urea-1-carboxylate <=> CO2. Urea-1-carboxylate + H2O <=> 2 CO2 + 2 Ammonia (R00005, EC 3.5.1.54). Catalysed by allophanate hydrolase: Sde_1128.
- D-Mannonate <=> 2-Dehydro-3-deoxy-D-gluconate. D-Mannonate <=> 2-Dehydro-3-deoxy-D-gluconate + H2O (R05606, EC 4.2.1.8). Catalysed by mannonate dehydratase: Sde_1273, Sde_1891; mannonate dehydratase: Sde_1064.
- 2,5-Dichloro-carboxymethylenebut-2-en-4-olide <=> 2,5-Dichloro-4-oxohex-2-enedioate. 2,5-Dichloro-carboxymethylenebut-2-en-4-olide + H2O <=> 2,5-Dichloro-4-oxohex-2-enedioate (R06835, EC 3.1.1.45). Catalysed by carboxymethylenebutenolidase: Sde_1544.
- 1-Hydroxymethylnaphthalene <=> 1-Naphthaldehyde. 1-Hydroxymethylnaphthalene + NAD+ <=> 1-Naphthaldehyde + NADH + H+ (R06917, EC 1.1.1.1). Catalysed by S-(hydroxymethyl)glutathione dehydrogenase / alcohol dehydrogenase: Sde_0052.
- (2-Naphthyl)methanol <=> 2-Naphthaldehyde. (2-Naphthyl)methanol + NAD+ <=> 2-Naphthaldehyde + NADH + H+ (R06927, EC 1.1.1.1). Catalysed by S-(hydroxymethyl)glutathione dehydrogenase / alcohol dehydrogenase: Sde_0052.
- Nerol <=> cis-Citral. Nerol + NADP+ <=> cis-Citral + NADPH + H+ (R08083, EC 1.1.1.183). Catalysed by alcohol/geraniol dehydrogenase (NADP+): Sde_3956.
- Citronellyl-CoA <=> Geranoyl-CoA. Citronellyl-CoA + Acceptor <=> Geranoyl-CoA + Reduced acceptor (R08089, EC 1.3.99.-). Catalysed by citronellyl-CoA dehydrogenase: Sde_3776.
- 5-Fluoromuconolactone <=> 2-Maleylacetate. 5-Fluoromuconolactone + H2O <=> 2-Maleylacetate + Hydrofluoric acid (R08120, EC 3.1.1.45). Catalysed by carboxymethylenebutenolidase: Sde_1544.
- 4-Fluoromuconolactone <=> 2-Maleylacetate. 4-Fluoromuconolactone + H2O <=> 2-Maleylacetate + Hydrofluoric acid (R08121, EC 3.1.1.45). Catalysed by carboxymethylenebutenolidase: Sde_1544.
- 2,3,5-Trichlorodienelactone <=> 2,3,5-Trichloromaleylacetate. 2,3,5-Trichlorodienelactone + H2O <=> 2,3,5-Trichloromaleylacetate (R09136, EC 3.1.1.45). Catalysed by carboxymethylenebutenolidase: Sde_1544.
- 3-Chloro-2-methyldienelactone <=> 3-Chloro-2-methylmaleylacetate. 3-Chloro-2-methyldienelactone + H2O <=> 3-Chloro-2-methylmaleylacetate (R09220, EC 3.1.1.45). Catalysed by carboxymethylenebutenolidase: Sde_1544.
- 2-Chloro-5-methyl-cis-dienelactone <=> 2-Chloro-5-methylmaleylacetate. 2-Chloro-5-methyl-cis-dienelactone + H2O <=> 2-Chloro-5-methylmaleylacetate (R09222, EC 3.1.1.45). Catalysed by carboxymethylenebutenolidase: Sde_1544.
- 3,24-Dioxocholest-4-en-26-oyl-CoA <=> 3-Oxochol-4-en-24-oyl-CoA. 3,24-Dioxocholest-4-en-26-oyl-CoA + CoA <=> 3-Oxochol-4-en-24-oyl-CoA + Propanoyl-CoA (R13467, EC 2.3.1.16). Catalysed by acetyl-CoA acyltransferase: Sde_1606.
- 3,22-Dioxochol-4-en-24-oyl-CoA <=> 3-Oxopregnene-20-carboxyl-CoA. 3,22-Dioxochol-4-en-24-oyl-CoA + CoA <=> 3-Oxopregnene-20-carboxyl-CoA + Acetyl-CoA (R13471, EC 2.3.1.16). Catalysed by acetyl-CoA acyltransferase: Sde_1606.
- 3-[(3aS,4S,5R,7aS)-5-Hydroxy-7a-methyl-1-oxooctahydro-1H-inden-4-yl]-3-oxopropanoyl-CoA <=> (3aS,4S,5R,7aS)-5-Hydroxy-7a-methyl-1-oxooctahydro-1H-indene-4-carboxyl-CoA + Acetyl-CoA. 3-[(3aS,4S,5R,7aS)-5-Hydroxy-7a-methyl-1-oxooctahydro-1H-inden-4-yl]-3-oxopropanoyl-CoA + CoA <=> (3aS,4S,5R,7aS)-5-Hydroxy-7a-methyl-1-oxooctahydro-1H-indene-4-carboxyl-CoA + Acetyl-CoA (R13479, EC 2.3.1.16). Catalysed by acetyl-CoA acyltransferase: Sde_1606.
- 9-Carboxy-6-methyl-3,7-dioxononanoyl-CoA <=> 7-Carboxy-4-methyl-5-oxoheptanoyl-CoA. 9-Carboxy-6-methyl-3,7-dioxononanoyl-CoA + CoA <=> 7-Carboxy-4-methyl-5-oxoheptanoyl-CoA + Acetyl-CoA (R13483, EC 2.3.1.16). Catalysed by acetyl-CoA acyltransferase: Sde_1606.
- 4-Nitrobenzoate <=> 4-Hydroxylaminobenzoate. 4-Nitrobenzoate + 2 NADPH + 2 H+ <=> 4-Hydroxylaminobenzoate + 2 NADP+ + H2O (R13557, EC 1.7.1.-). Catalysed by 4-nitrobenzoate reductase: Sde_3737.
- Guanidine <=> Carboxyguanidine. ATP + Guanidine + HCO3- <=> ADP + Orthophosphate + Carboxyguanidine (R13626, EC 6.3.4.26). Catalysed by urea/guanidine carboxylase: Sde_1127.
- Carboxyguanidine <=> Urea-1-carboxylate. Carboxyguanidine + H2O <=> Urea-1-carboxylate + Ammonia (R13628, EC 3.5.1.140). Catalysed by carboxyguanidine deiminase: Sde_1125; carboxyguanidine deiminase: Sde_1126.

Other genes on the map
- Sde_0950: 4-deoxy-L-threo-5-hexosulose-uronate ketol-isomerase [K01815; EC 5.3.1.17]
- Sde_1280: 4-deoxy-L-threo-5-hexosulose-uronate ketol-isomerase [K01815; EC 5.3.1.17]
- Sde_3283: Cupin 2, conserved barrel [K26933; EC 4.2.99.25]

Modules complete in this genome
- Ectoine biosynthesis, aspartate => ectoine (M00033)
- Pentose phosphate pathway (Pentose phosphate cycle) (M00004)
- Pentose phosphate pathway, oxidative phase, glucose-6P => ribulose-5P (M00006)
- Pentose phosphate pathway, non-oxidative phase, fructose-6P => ribose-5P (M00007)
- Entner-Doudoroff pathway, glucose-6P => glyceraldehyde-3P + pyruvate (M00008)
- Dissimilatory nitrate reduction, nitrate => ammonia (M00530)
- CAM (Crassulacean acid metabolism), dark (M00168)
